reference_database_500 (csiro/PLUM): Nitrogen metabolism
Organism: Pseudomonas aeruginosa PAO1
4 reactions and 2 genes.
The model file names no subsystems; reactions are grouped by the subsystem or pathway that their identifiers have in BiGG, VMH, KEGG or MetaCyc, so a group may be only a fragment of its pathway.

reaction | equation | compartment | EC | gene rule | PMID
allantoinase | Allantoin + H2O -> Allantoate + H+ | cytosol | 3.5.2.5 | - | -
Cyanate aminohydrolase | Cyanate + Bicarbonate + 3 H+ -> 2 CO2 + Ammonium | cytosol | 4.2.1.104 | cynS [PA2052] | -
Ureidoglycolate hydrolase | (-)-Ureidoglycolate + H2O + 2 H+ -> CO2 + Glyoxylate + 2 Ammonium | cytosol | 3.5.1.116, 3.5.3.19 | PA1514 | -
Ammonia:ferredoxin oxidoreductase | 6 Reduced ferredoxin + Nitrite -> 6 Oxidized ferredoxin + 2 H2O + 4 H+ + Ammonium | chloroplast | 1.7.7.1 | - | -

Genes: cynS, PA1514